AGORA2 Bacteroides xylanisolvens CL03T12C04: Transport, periplasmatic (part 1 of 3)
Organism: Bacteroides xylanisolvens CL03T12C04
570 reactions.

1. 1,2-Diacyl-sn-glycerol (dioctadecanoyl, n-C18:0) diffusion extracellular to periplasm (12DGR180tex)
   1,2-Diacyl-sn-glycerol (dioctadecanoyl, n-C18:0) [extracellular space] ⇌ 1,2-Diacyl-sn-glycerol (dioctadecanoyl, n-C18:0) [periplasm]

2. 1,2 diacylglycerol transport (extracellular to cytoplasm, n-C18:0), periplasmatic (12DGR180tipp)
   1,2-Diacyl-sn-glycerol (dioctadecanoyl, n-C18:0) [periplasm] → 1,2-Diacyl-sn-glycerol (dioctadecanoyl, n-C18:0) [cytosol]

3. (S)-propane-1,2-diol diffusion extracellular to periplasm (12PPD_Stex)
   (S)-propane-1,2-diol [extracellular space] ⇌ (S)-propane-1,2-diol [periplasm]

4. S-Propane-1,2-diol facilitated transport, periplasmatic (12PPDtpp)
   (S)-propane-1,2-diol [periplasm] ⇌ (S)-propane-1,2-diol [cytosol]

5. 1-hydroxy S-ibuprofen-glucuronide diffusion extracellular to periplasm (1HIBUPGLU_Stex)
   1-hydroxy S-ibuprofen-glucuronide [extracellular space] ⇌ 1-hydroxy S-ibuprofen-glucuronide [periplasm]

6. 1-hydroxy S-ibuprofen diffusion extracellular to periplasm (1HIBUP_Stex)
   1-hydroxy S-ibuprofen [extracellular space] ⇌ 1-hydroxy S-ibuprofen [periplasm]

7. 1-OH-midazolam-glucuronide diffusion extracellular to periplasm (1HMDGLUCtex)
   1-OH-midazolam-glucuronide [extracellular space] ⇌ 1-OH-midazolam-glucuronide [periplasm]

8. 1-OH-midazolam diffusion extracellular to periplasm (1OHMDZtex)
   1-OH-midazolam [extracellular space] ⇌ 1-OH-midazolam [periplasm]

9. 2-hydroxy-atorvastatin-acyl-glucuronide diffusion extracellular to periplasm (2HATVACIDGLUCtex)
   2-hydroxy-atorvastatin-acyl-glucuronide [extracellular space] ⇌ 2-hydroxy-atorvastatin-acyl-glucuronide [periplasm]

10. 2-hydroxy-atorvastatin-acid / ortho-hydroxy-atorvastatin acid diffusion extracellular to periplasm (2HATVACIDtex)
   2-hydroxy-atorvastatin-acid / ortho-hydroxy-atorvastatin acid [extracellular space] ⇌ 2-hydroxy-atorvastatin-acid / ortho-hydroxy-atorvastatin acid [periplasm]

11. 2-hydroxy-atorvastatin-lactone-glucuronide diffusion extracellular to periplasm (2HATVLACGLUCtex)
   2-hydroxy-atorvastatin-lactone-glucuronide [extracellular space] ⇌ 2-hydroxy-atorvastatin-lactone-glucuronide [periplasm]

12. 2-hydroxy-atorvastatin-lactone / ortho-hydroxy-atorvastatin lactone diffusion extracellular to periplasm (2HATVLACtex)
   2-hydroxy-atorvastatin-lactone / ortho-hydroxy-atorvastatin lactone [extracellular space] ⇌ 2-hydroxy-atorvastatin-lactone / ortho-hydroxy-atorvastatin lactone [periplasm]

13. 2-hydroxy S-ibuprofen-glucuronide diffusion extracellular to periplasm (2HIBUPGLU_Stex)
   2-hydroxy S-ibuprofen-glucuronide [extracellular space] ⇌ 2-hydroxy S-ibuprofen-glucuronide [periplasm]

14. 2-hydroxy-S-ibuprofen diffusion extracellular to periplasm (2HIBUP_Stex)
   2-hydroxy-S-ibuprofen [extracellular space] ⇌ 2-hydroxy-S-ibuprofen [periplasm]

15. 2-Hydroxy Carbamazepine Glucuronide diffusion extracellular to periplasm (2OH_CBZ_GLCtex)
   2-Hydroxy Carbamazepine Glucuronide [extracellular space] ⇌ 2-Hydroxy Carbamazepine Glucuronide [periplasm]

16. 2-Hydroxycarbamazepine diffusion extracellular to periplasm (2OH_CBZtex)
   2-Hydroxycarbamazepine [extracellular space] ⇌ 2-Hydroxycarbamazepine [periplasm]

17. 2-Hydroxymetronidazole Glucuronide diffusion extracellular to periplasm (2OH_MTZ_GLCtex)
   2-Hydroxymetronidazole Glucuronide [extracellular space] ⇌ 2-Hydroxymetronidazole Glucuronide [periplasm]

18. 2-Hydroxymetronidazole diffusion extracellular to periplasm (2OH_MTZtex)
   2-Hydroxymetronidazole [extracellular space] ⇌ 2-Hydroxymetronidazole [periplasm]

19. 3-hydroxy S-ibuprofen-glucuronide diffusion extracellular to periplasm (3HIBUPGLU_Stex)
   3-hydroxy S-ibuprofen-glucuronide [extracellular space] ⇌ 3-hydroxy S-ibuprofen-glucuronide [periplasm]

20. 3-hydroxy S-ibuprofen diffusion extracellular to periplasm (3HIBUP_Stex)
   3-hydroxy S-ibuprofen [extracellular space] ⇌ 3-hydroxy S-ibuprofen [periplasm]

21. 3-methoxy-acetaminophen diffusion extracellular to periplasm (3MEACMPtex)
   3-methoxy-acetaminophen [extracellular space] ⇌ 3-methoxy-acetaminophen [periplasm]

22. 3-Hydroxy Carbamazepine Glucuronide diffusion extracellular to periplasm (3OH_CBZ_GLCtex)
   3-Hydroxy Carbamazepine Glucuronide [extracellular space] ⇌ 3-Hydroxy Carbamazepine Glucuronide [periplasm]

23. 3-Hydroxycarbamazepine diffusion extracellular to periplasm (3OH_CBZtex)
   3-Hydroxycarbamazepine [extracellular space] ⇌ 3-Hydroxycarbamazepine [periplasm]

24. 3-Hydroxydesloratadine Glucuronide diffusion extracellular to periplasm (3OH_DLOR_GLCtex)
   3-Hydroxydesloratadine Glucuronide [extracellular space] ⇌ 3-Hydroxydesloratadine Glucuronide [periplasm]

25. 3-Hydroxydesloratadine diffusion extracellular to periplasm (3OH_DLORtex)
   3-Hydroxydesloratadine [extracellular space] ⇌ 3-Hydroxydesloratadine [periplasm]

26. 3-Hydroxy N-Desethylamiodarone Glucuronide (3-Hydroxy_MDEA_Glc) (M15) diffusion extracellular to periplasm (3OH_MDEA_GLCtex)
   3-Hydroxy N-Desethylamiodarone Glucuronide (3-Hydroxy_MDEA_Glc) (M15) [extracellular space] ⇌ 3-Hydroxy N-Desethylamiodarone Glucuronide (3-Hydroxy_MDEA_Glc) (M15) [periplasm]

27. 3-Hydroxy N-Desethylamiodarone (3-Hydroxy_MDEA) (M8) diffusion extracellular to periplasm (3OH_MDEAtex)
   3-Hydroxy N-Desethylamiodarone (3-Hydroxy_MDEA) (M8) [extracellular space] ⇌ 3-Hydroxy N-Desethylamiodarone (3-Hydroxy_MDEA) (M8) [periplasm]

28. 3-Hydroxymorphinan O-Glucuronide diffusion extracellular to periplasm (3OH_MXN_GLCtex)
   3-Hydroxymorphinan O-Glucuronide [extracellular space] ⇌ 3-Hydroxymorphinan O-Glucuronide [periplasm]

29. 3-Hydroxymorphinan diffusion extracellular to periplasm (3OH_MXNtex)
   3-Hydroxymorphinan [extracellular space] ⇌ 3-Hydroxymorphinan [periplasm]

30. 4-Dehydroxytempol 1-O-Glucuronide diffusion extracellular to periplasm (4DH_TPNO_1GLCtex)
   4-Dehydroxytempol 1-O-Glucuronide [extracellular space] ⇌ 4-Dehydroxytempol 1-O-Glucuronide [periplasm]

31. 4-Dehydroxytempol diffusion extracellular to periplasm (4DH_TPNOtex)
   4-Dehydroxytempol [extracellular space] ⇌ 4-Dehydroxytempol [periplasm]

32. 4-OH-midazolam-glucuronide diffusion extracellular to periplasm (4HMDGLUCtex)
   4-OH-midazolam-glucuronide [extracellular space] ⇌ 4-OH-midazolam-glucuronide [periplasm]

33. 4-OH-midazolam diffusion extracellular to periplasm (4OHMDZtex)
   4-OH-midazolam [extracellular space] ⇌ 4-OH-midazolam [periplasm]

34. 4-Hydroxydiclofenac Glucuronide diffusion extracellular to periplasm (4OH_DCF_GLCtex)
   4-Hydroxydiclofenac Glucuronide [extracellular space] ⇌ 4-Hydroxydiclofenac Glucuronide [periplasm]

35. 4-Hydroxydiclofenac diffusion extracellular to periplasm (4OH_DCFtex)
   4-Hydroxydiclofenac [extracellular space] ⇌ 4-Hydroxydiclofenac [periplasm]

36. 4-Hydroxybenzyl Ketoprofen Glucuronide diffusion extracellular to periplasm (4OH_KP_GLCtex)
   4-Hydroxybenzyl Ketoprofen Glucuronide [extracellular space] ⇌ 4-Hydroxybenzyl Ketoprofen Glucuronide [periplasm]

37. 4-Hydroxybenzyl Ketoprofen diffusion extracellular to periplasm (4OH_KPtex)
   4-Hydroxybenzyl Ketoprofen [extracellular space] ⇌ 4-Hydroxybenzyl Ketoprofen [periplasm]

38. 4-Hydroxy Levamisole Glucuronide diffusion extracellular to periplasm (4OH_LEVOLE_GLCtex)
   4-Hydroxy Levamisole Glucuronide [extracellular space] ⇌ 4-Hydroxy Levamisole Glucuronide [periplasm]

39. 4-Hydroxy Levamisole (M1) diffusion extracellular to periplasm (4OH_LEVOLEtex)
   4-Hydroxy Levamisole (M1) [extracellular space] ⇌ 4-Hydroxy Levamisole (M1) [periplasm]

40. 4-Hydroxymethamphetamine Glucuronide diffusion extracellular to periplasm (4OH_METH_GLCtex)
   4-Hydroxymethamphetamine Glucuronide [extracellular space] ⇌ 4-Hydroxymethamphetamine Glucuronide [periplasm]

41. 4-Hydroxymethamphetamine diffusion extracellular to periplasm (4OH_METHtex)
   4-Hydroxymethamphetamine [extracellular space] ⇌ 4-Hydroxymethamphetamine [periplasm]

42. 4-Hydroxypropranolol Glucuronide diffusion extracellular to periplasm (4OH_PROPL_GLCtex)
   4-Hydroxypropranolol Glucuronide [extracellular space] ⇌ 4-Hydroxypropranolol Glucuronide [periplasm]

43. 4-Hydroxypropanolol diffusion extracellular to periplasm (4OH_PROPLtex)
   4-Hydroxypropanolol [extracellular space] ⇌ 4-Hydroxypropanolol [periplasm]

44. 4-Hydroxy Triazolam Glucuronide diffusion extracellular to periplasm (4OH_TRZ_GLCtex)
   4-Hydroxy Triazolam Glucuronide [extracellular space] ⇌ 4-Hydroxy Triazolam Glucuronide [periplasm]

45. 4-Hydroxytriazolam diffusion extracellular to periplasm (4OH_TRZtex)
   4-Hydroxytriazolam [extracellular space] ⇌ 4-Hydroxytriazolam [periplasm]

46. 4-Hydroxyvoriconazole Glucuronide diffusion extracellular to periplasm (4OH_VCZ_GLCtex)
   4-Hydroxyvoriconazole Glucuronide [extracellular space] ⇌ 4-Hydroxyvoriconazole Glucuronide [periplasm]

47. 4-Hydroxyvoriconazole diffusion extracellular to periplasm (4OH_VCZtex)
   4-Hydroxyvoriconazole [extracellular space] ⇌ 4-Hydroxyvoriconazole [periplasm]

48. 5-hydroxy-fluvastatin-glucuronide diffusion extracellular to periplasm (5OHFVSGLUtex)
   5-hydroxy-fluvastatin-glucuronide [extracellular space] ⇌ 5-hydroxy-fluvastatin-glucuronide [periplasm]

49. 5-hydroxy-fluvastatin diffusion extracellular to periplasm (5OHFVStex)
   5-hydroxy-fluvastatin [extracellular space] ⇌ 5-hydroxy-fluvastatin [periplasm]

50. 5-Hydroxy-Sulfapyridine-O-Glucuronide diffusion extracellular to periplasm (5OH_SULFP_GLCtex)
   5-Hydroxy-Sulfapyridine-O-Glucuronide [extracellular space] ⇌ 5-Hydroxy-Sulfapyridine-O-Glucuronide [periplasm]

51. 5-Hydroxy-Sulfapyridine diffusion extracellular to periplasm (5OH_SULFPtex)
   5-Hydroxy-Sulfapyridine [extracellular space] ⇌ 5-Hydroxy-Sulfapyridine [periplasm]

52. 6-beta-OH-gliclazide-glucuronide diffusion extracellular to periplasm (6BHGLZGLCtex)
   6-beta-OH-gliclazide-glucuronide [extracellular space] ⇌ 6-beta-OH-gliclazide-glucuronide [periplasm]

53. 6-beta-OH-gliclazide diffusion extracellular to periplasm (6BHGLZtex)
   6-beta-OH-gliclazide [extracellular space] ⇌ 6-beta-OH-gliclazide [periplasm]

54. 6-hydroxy-fluvastatin-glucuronide diffusion extracellular to periplasm (6OHFVSGLUtex)
   6-hydroxy-fluvastatin-glucuronide [extracellular space] ⇌ 6-hydroxy-fluvastatin-glucuronide [periplasm]

55. 6-hydroxy-fluvastatin diffusion extracellular to periplasm (6OHFVStex)
   6-hydroxy-fluvastatin [extracellular space] ⇌ 6-hydroxy-fluvastatin [periplasm]

56. 7-Aminoclonazepam diffusion extracellular to periplasm (7A_CZPtex)
   7-Aminoclonazepam [extracellular space] ⇌ 7-Aminoclonazepam [periplasm]

57. 7-Aminoclonazepam transport, reversible, hypothetical reaction, periplasmatic (t7ACZPpp)
   7-Aminoclonazepam [periplasm] ⇌ 7-Aminoclonazepam [cytosol]

58. 7-beta-OH-gliclazide-glucuronide diffusion extracellular to periplasm (7BHGLZGLCtex)
   7-beta-OH-gliclazide-glucuronide [extracellular space] ⇌ 7-beta-OH-gliclazide-glucuronide [periplasm]

59. 7-beta-OH-gliclazide diffusion extracellular to periplasm (7BHGLZtex)
   7-beta-OH-gliclazide [extracellular space] ⇌ 7-beta-OH-gliclazide [periplasm]

60. 7-hydroxy-Efavirenz Glucuronide diffusion extracellular to periplasm (7OH_EFV_GLCtex)
   7-hydroxy-Efavirenz Glucuronide [extracellular space] ⇌ 7-hydroxy-Efavirenz Glucuronide [periplasm]

61. 7-hydroxy-Efavirenz diffusion extracellular to periplasm (7OH_EFVtex)
   7-hydroxy-Efavirenz [extracellular space] ⇌ 7-hydroxy-Efavirenz [periplasm]

62. 8,14-Dihydroxyefavirenz Glucuronide diffusion extracellular to periplasm (814DIOH_EFV_GLCtex)
   8,14-Dihydroxyefavirenz Glucuronide [extracellular space] ⇌ 8,14-Dihydroxyefavirenz Glucuronide [periplasm]

63. 8,14-Dihydroxyefavirenz diffusion extracellular to periplasm (814DIOH_EFVtex)
   8,14-Dihydroxyefavirenz [extracellular space] ⇌ 8,14-Dihydroxyefavirenz [periplasm]

64. 8-hydroxy-Efavirenz Glucuronide diffusion extracellular to periplasm (8OH_EFV_GLCtex)
   8-hydroxy-Efavirenz Glucuronide [extracellular space] ⇌ 8-hydroxy-Efavirenz Glucuronide [periplasm]

65. 8-hydroxy-Efavirenz diffusion extracellular to periplasm (8OH_EFVtex)
   8-hydroxy-Efavirenz [extracellular space] ⇌ 8-hydroxy-Efavirenz [periplasm]

66. Acetaminophen glucuronide diffusion extracellular to periplasm (ACMPGLUtex)
   Acetaminophen glucuronide [extracellular space] ⇌ Acetaminophen glucuronide [periplasm]

67. Acetaminophen Glucuronide diffusion extracellular to periplasm (ACMP_GLCtex)
   Acetaminophen Glucuronide [extracellular space] ⇌ Acetaminophen Glucuronide [periplasm]

68. acetaminophen/ paracetamol diffusion extracellular to periplasm (ACMPtex)
   acetaminophen/ paracetamol [extracellular space] ⇌ acetaminophen/ paracetamol [periplasm]

69. Acetyl 4-Aminobenzoylglycine Glucuronide diffusion extracellular to periplasm (AC_AMN_B_GLY_GLCtex)
   Acetyl 4-Aminobenzoylglycine Glucuronide [extracellular space] ⇌ Acetyl 4-Aminobenzoylglycine Glucuronide [periplasm]

70. Acetyl 4-Aminobenzoylglycine diffusion extracellular to periplasm (AC_AMN_B_GLYtex)
   Acetyl 4-Aminobenzoylglycine [extracellular space] ⇌ Acetyl 4-Aminobenzoylglycine [periplasm]

71. acetate diffusion extracellular to periplasm (ACtex)
   Acetate [extracellular space] ⇌ Acetate [periplasm]

72. acetate transporter, periplasmatic (ACtrpp)
   Acetate [periplasm] ⇌ Acetate [cytosol]

73. Adenosine diffusion extracellular to periplasm (ADNtex)
   Adenosine [extracellular space] ⇌ Adenosine [periplasm]

74. Adenosine Transport Cnt3, periplasmatic (ADNCNT3tcpp)
   Adenosine [periplasm] + H+ [periplasm] ⇌ Adenosine [cytosol] + H+ [cytosol]

75. Adenosylcobalamin diffusion extracellular to periplasm (ADOCBLtex)
   Adenosylcobalamin [extracellular space] ⇌ Adenosylcobalamin [periplasm]

76. Adenosylcobalamin transport via ABC system, periplasmatic (ADOCBLabcpp)
   Adenosylcobalamin [periplasm] + ATP [cytosol] + H2O [cytosol] → Adenosylcobalamin [cytosol] + ADP [cytosol] + H+ [cytosol] + phosphate [cytosol]

77. 4-Hydroxyalprazolam Glucuronide diffusion extracellular to periplasm (ALPZ_4OH_GLCtex)
   4-Hydroxyalprazolam Glucuronide [extracellular space] ⇌ 4-Hydroxyalprazolam Glucuronide [periplasm]

78. 4-Hydroxyalprazolam diffusion extracellular to periplasm (ALPZ_4OHtex)
   4-Hydroxyalprazolam [extracellular space] ⇌ 4-Hydroxyalprazolam [periplasm]

79. Alpha-Hydroxyalprazolam Glucuronide diffusion extracellular to periplasm (ALPZ_AOH_GLCtex)
   Alpha-Hydroxyalprazolam Glucuronide [extracellular space] ⇌ Alpha-Hydroxyalprazolam Glucuronide [periplasm]

80. Alpha-Hydroxyalprazolam diffusion extracellular to periplasm (ALPZ_AOHtex)
   Alpha-Hydroxyalprazolam [extracellular space] ⇌ Alpha-Hydroxyalprazolam [periplasm]

81. Desmethylalfentanil Glucuronide (AM14 Glucuronide) diffusion extracellular to periplasm (AM14_GLCtex)
   Desmethylalfentanil Glucuronide (AM14 Glucuronide) [extracellular space] ⇌ Desmethylalfentanil Glucuronide (AM14 Glucuronide) [periplasm]

82. Desmethylalfentanil (AM14) diffusion extracellular to periplasm (AM14tex)
   Desmethylalfentanil (AM14) [extracellular space] ⇌ Desmethylalfentanil (AM14) [periplasm]

83. AM1c (cyclosporine) diffusion extracellular to periplasm (AM1CCStex)
   AM1c (cyclosporine) [extracellular space] ⇌ AM1c (cyclosporine) [periplasm]

84. AM1c-glucuronide (cyclosporine) diffusion extracellular to periplasm (AM1CGLCtex)
   AM1c-glucuronide (cyclosporine) [extracellular space] ⇌ AM1c-glucuronide (cyclosporine) [periplasm]

85. N-(4-Hydroxyphenyl)Propanamide Glucuronide (AM5 Glucuronide) diffusion extracellular to periplasm (AM5_GLCtex)
   N-(4-Hydroxyphenyl)Propanamide Glucuronide (AM5 Glucuronide) [extracellular space] ⇌ N-(4-Hydroxyphenyl)Propanamide Glucuronide (AM5 Glucuronide) [periplasm]

86. N-(4-Hydroxyphenyl)Propanamide (AM5) diffusion extracellular to periplasm (AM5tex)
   N-(4-Hydroxyphenyl)Propanamide (AM5) [extracellular space] ⇌ N-(4-Hydroxyphenyl)Propanamide (AM5) [periplasm]

87. Desmethylnoralfentanil Glucuronide (AM6 Glucuronide) diffusion extracellular to periplasm (AM6_GLCtex)
   Desmethylnoralfentanil Glucuronide (AM6 Glucuronide) [extracellular space] ⇌ Desmethylnoralfentanil Glucuronide (AM6 Glucuronide) [periplasm]

88. Desmethylnoralfentanil (AM6) diffusion extracellular to periplasm (AM6tex)
   Desmethylnoralfentanil (AM6) [extracellular space] ⇌ Desmethylnoralfentanil (AM6) [periplasm]

89. Carboxylamiodarone Glucuronide (M19) diffusion extracellular to periplasm (AMIO_C_GLCtex)
   Carboxylamiodarone Glucuronide (M19) [extracellular space] ⇌ Carboxylamiodarone Glucuronide (M19) [periplasm]

90. Carboxylamiodarone (M12) diffusion extracellular to periplasm (AMIO_Ctex)
   Carboxylamiodarone (M12) [extracellular space] ⇌ Carboxylamiodarone (M12) [periplasm]

91. Amiodarone Glucuronide (M16) diffusion extracellular to periplasm (AMIO_GLCtex)
   Amiodarone Glucuronide (M16) [extracellular space] ⇌ Amiodarone Glucuronide (M16) [periplasm]

92. Amiodarone diffusion extracellular to periplasm (AMIOtex)
   Amiodarone [extracellular space] ⇌ Amiodarone [periplasm]

93. Amantadine M6 Glucuronide diffusion extracellular to periplasm (AMNTD_M6_GLCtex)
   Amantadine M6 Glucuronide [extracellular space] ⇌ Amantadine M6 Glucuronide [periplasm]

94. Oxidation Product Of M3 M6 diffusion extracellular to periplasm (AMNTD_M6tex)
   Oxidation Product Of M3 M6 [extracellular space] ⇌ Oxidation Product Of M3 M6 [periplasm]

95. 4-Aminobenzoylglycine Glucuronide diffusion extracellular to periplasm (AMN_B_GLY_GLCtex)
   4-Aminobenzoylglycine Glucuronide [extracellular space] ⇌ 4-Aminobenzoylglycine Glucuronide [periplasm]

96. 4-Aminobenzoylglycine diffusion extracellular to periplasm (AMN_B_GLYtex)
   4-Aminobenzoylglycine [extracellular space] ⇌ 4-Aminobenzoylglycine [periplasm]

97. 7-Amino Nitrozepam diffusion extracellular to periplasm (ANZPtex)
   7-Amino Nitrozepam [extracellular space] ⇌ 7-Amino Nitrozepam [periplasm]

98. 7-Amino Nitrozepam transport, reversible, hypothetical reaction, periplasmatic (tANZPpp)
   7-Amino Nitrozepam [periplasm] ⇌ 7-Amino Nitrozepam [cytosol]

99. Arabinotriose diffusion extracellular to periplasm (ARABTTRtex)
   Arabinotriose [extracellular space] ⇌ Arabinotriose [periplasm]

100. L-arabinose diffusion extracellular to periplasm (ARAB_Ltex)
   L-arabinose [extracellular space] ⇌ L-arabinose [periplasm]

101. L-arabinose transport via ABC system, periplasmatic (ARBabcpp), EC 3.6.3.17
   L-arabinose [periplasm] + ATP [cytosol] + H2O [cytosol] → ADP [cytosol] + L-arabinose [cytosol] + H+ [cytosol] + phosphate [cytosol]

102. Arsenobetaine diffusion extracellular to periplasm (ARSENBtex)
   Arsenobetaine [extracellular space] ⇌ Arsenobetaine [periplasm]

103. arsenobetaine transport in via ABC system, periplasmatic (ARSENBabcpp)
   Arsenobetaine [periplasm] + ATP [cytosol] + H2O [cytosol] → ADP [cytosol] + Arsenobetaine [cytosol] + H+ [cytosol] + phosphate [cytosol]

104. atorvastatin-acid diffusion extracellular to periplasm (ATVACIDtex)
   atorvastatin-acid [extracellular space] ⇌ atorvastatin-acid [periplasm]

105. atorvastatin-acyl-glucuronide / G2 diffusion extracellular to periplasm (ATVACYLGLUCtex)
   atorvastatin-acyl-glucuronide / G2 [extracellular space] ⇌ atorvastatin-acyl-glucuronide / G2 [periplasm]

106. atorvastatin-ether-glucuronide -G1 diffusion extracellular to periplasm (ATVETHGLUCtex)
   atorvastatin-ether-glucuronide -G1 [extracellular space] ⇌ atorvastatin-ether-glucuronide -G1 [periplasm]

107. atorvastatin-lactone-ether-glucuronide / G3 diffusion extracellular to periplasm (ATVLACGLUCtex)
   atorvastatin-lactone-ether-glucuronide / G3 [extracellular space] ⇌ atorvastatin-lactone-ether-glucuronide / G3 [periplasm]

108. atorvastatin-lactone diffusion extracellular to periplasm (ATVLACtex)
   atorvastatin-lactone [extracellular space] ⇌ atorvastatin-lactone [periplasm]

109. Bis-(P-Hydroxy-Phenyl)-Pyridyl-2-Methane Glucuronide diffusion extracellular to periplasm (BHPM_GLCtex)
   Bis-(P-Hydroxy-Phenyl)-Pyridyl-2-Methane Glucuronide [extracellular space] ⇌ Bis-(P-Hydroxy-Phenyl)-Pyridyl-2-Methane Glucuronide [periplasm]

110. (Bis-(P-Hydroxyphenyl)-Pyridyl-2-Methane diffusion extracellular to periplasm (BHPMtex)
   (Bis-(P-Hydroxyphenyl)-Pyridyl-2-Methane [extracellular space] ⇌ (Bis-(P-Hydroxyphenyl)-Pyridyl-2-Methane [periplasm]

111. BILR 355 diffusion extracellular to periplasm (BILR_355tex)
   BILR 355 [extracellular space] ⇌ BILR 355 [periplasm]

112. BILR M10 diffusion extracellular to periplasm (BILR_M10tex)
   BILR M10 [extracellular space] ⇌ BILR M10 [periplasm]

113. BILR M12 diffusion extracellular to periplasm (BILR_M12tex)
   BILR M12 [extracellular space] ⇌ BILR M12 [periplasm]

114. BILR M14 diffusion extracellular to periplasm (BILR_M14tex)
   BILR M14 [extracellular space] ⇌ BILR M14 [periplasm]

115. BILR M15 diffusion extracellular to periplasm (BILR_M15tex)
   BILR M15 [extracellular space] ⇌ BILR M15 [periplasm]

116. BILR M16 diffusion extracellular to periplasm (BILR_M16tex)
   BILR M16 [extracellular space] ⇌ BILR M16 [periplasm]

117. BILR M7 diffusion extracellular to periplasm (BILR_M7tex)
   BILR M7 [extracellular space] ⇌ BILR M7 [periplasm]

118. Brivudine diffusion extracellular to periplasm (BRVtex)
   Brivudine [extracellular space] ⇌ Brivudine [periplasm]

119. Brivudine transport in via proton symport, periplasmatic (BRVt2pp)
   Brivudine [periplasm] + H+ [periplasm] → Brivudine [cytosol] + H+ [cytosol]

120. Bosentan Glucuronide diffusion extracellular to periplasm (BSN_GLCtex)
   Bosentan Glucuronide [extracellular space] ⇌ Bosentan Glucuronide [periplasm]

121. Bosentan diffusion extracellular to periplasm (BSNtex)
   Bosentan [extracellular space] ⇌ Bosentan [periplasm]

122. (E)-5-(2-Bromovinyl)Uracil export, periplasmatic (BVUtepp)
   (E)-5-(2-Bromovinyl)Uracil [cytosol] → (E)-5-(2-Bromovinyl)Uracil [periplasm]

123. (E)-5-(2-Bromovinyl)Uracil diffusion extracellular to periplasm (BVUtex)
   (E)-5-(2-Bromovinyl)Uracil [extracellular space] ⇌ (E)-5-(2-Bromovinyl)Uracil [periplasm]

124. Benzamide transport via proton symport, periplasm (BZAMt2rpp)
   Benzamide [periplasm] + H+ [periplasm] ⇌ Benzamide [cytosol] + H+ [cytosol]

125. Benzoic Acid Glucuronide diffusion extracellular to periplasm (BZ_GLCtex)
   Benzoic Acid Glucuronide [extracellular space] ⇌ Benzoic Acid Glucuronide [periplasm]

126. beta-glucuronidase reaction product export Benzoate, periplasmatic (BZtepp)
   benzoate [cytosol] → benzoate [periplasm]

127. benzoate diffusion extracellular to periplasm (BZtex)
   benzoate [extracellular space] ⇌ benzoate [periplasm]

128. chenodeoxycholate diffusion extracellular to periplasm (C02528tex)
   chenodeoxycholate [extracellular space] ⇌ chenodeoxycholate [periplasm]

129. calcium(2+) diffusion extracellular to periplasm (CA2tex), EC 3.6.3.8
   calcium(2+) [extracellular space] ⇌ calcium(2+) [periplasm]

130. Calcium transport via proton antiport, irreversible, periplasmatic (CAt4ipp)
   calcium(2+) [periplasm] + H+ [cytosol] → calcium(2+) [cytosol] + H+ [periplasm]

131. S-carboxy ibuprofen glucuronide diffusion extracellular to periplasm (CARIBUPGLU_Stex)
   S-carboxy ibuprofen glucuronide [extracellular space] ⇌ S-carboxy ibuprofen glucuronide [periplasm]

132. S-carboxy ibuprofen diffusion extracellular to periplasm (CARIBUP_Stex)
   S-carboxy ibuprofen [extracellular space] ⇌ S-carboxy ibuprofen [periplasm]

133. Cob(I)alamin diffusion extracellular to periplasm (CBL1tex)
   Cob(I)alamin [extracellular space] ⇌ Cob(I)alamin [periplasm]

134. Cob(1)alamin transport via ABC system, periplasmatic (CBL1abcpp), EC 3.6.3.33
   ATP [cytosol] + Cob(I)alamin [periplasm] + H2O [cytosol] → ADP [cytosol] + Cob(I)alamin [cytosol] + H+ [cytosol] + phosphate [cytosol]

135. Cob(II)alamin diffusion extracellular to periplasm (CBL2tex)
   Cob(II)alamin [extracellular space] ⇌ Cob(II)alamin [periplasm]

136. Cob(II)alamin transport via ABC system, periplasmatic (CBL2abcpp)
   ATP [cytosol] + Cob(II)alamin [periplasm] + H2O [cytosol] → ADP [cytosol] + Cob(II)alamin [cytosol] + H+ [cytosol] + phosphate [cytosol]

137. Carbamazepine Glucuronide diffusion extracellular to periplasm (CBZ_GLCtex)
   Carbamazepine Glucuronide [extracellular space] ⇌ Carbamazepine Glucuronide [periplasm]

138. Carbamazepine diffusion extracellular to periplasm (CBZtex)
   Carbamazepine [extracellular space] ⇌ Carbamazepine [periplasm]

139. cadmium transport out via ABC system, periplasmatic (CD2abc1pp)
   ATP [cytosol] + Cadmium [cytosol] + H2O [cytosol] → ADP [cytosol] + Cadmium [periplasm] + H+ [cytosol] + phosphate [cytosol]

140. cadmium transport out via antiport, reversible, periplasmatic (CD2t6rpp)
   Cadmium [cytosol] + H+ [periplasm] + potassium [periplasm] ⇌ Cadmium [periplasm] + H+ [cytosol] + potassium [cytosol]

141. Cadmium diffusion extracellular to periplasm (CD2tex)
   Cadmium [extracellular space] ⇌ Cadmium [periplasm]

142. potassium transport via uniport reversible (facilitated diffusion), periplasmatic (Kt1rpp)
   potassium [periplasm] ⇌ potassium [cytosol]

143. potassium proton antiporter irreversible, periplasmatic (Kt3pp)
   H+ [periplasm] + potassium [cytosol] → H+ [cytosol] + potassium [periplasm]

144. potassium diffusion extracellular to periplasm (Ktex)
   potassium [extracellular space] ⇌ potassium [periplasm]

145. ZN2t4, periplasmatic (ZN2t4pp)
   H+ [periplasm] + potassium [periplasm] + Zinc [cytosol] ⇌ H+ [cytosol] + potassium [cytosol] + Zinc [periplasm]

146. Zinc diffusion extracellular to periplasm (ZN2tex)
   Zinc [extracellular space] ⇌ Zinc [periplasm]

147. zinc transport via ABC system, periplasmatic (ZNabcpp), EC 3.6.3.5
   ATP [cytosol] + H2O [cytosol] + Zinc [periplasm] → ADP [cytosol] + H+ [cytosol] + phosphate [cytosol] + Zinc [cytosol]

148. CD6168 Glucuronide diffusion extracellular to periplasm (CD6168_GLCtex)
   CD6168 Glucuronide [extracellular space] ⇌ CD6168 Glucuronide [periplasm]

149. CD6168 diffusion extracellular to periplasm (CD6168tex)
   CD6168 [extracellular space] ⇌ CD6168 [periplasm]

150. cellobiose diffusion extracellular to periplasm (CELLBtex)
   cellobiose [extracellular space] ⇌ cellobiose [periplasm]

151. Cellobiose transport via ATP transporter, periplasmatic (CELLBabcpp)
   ATP [cytosol] + cellobiose [periplasm] + H2O [cytosol] → ADP [cytosol] + cellobiose [cytosol] + H+ [cytosol] + phosphate [cytosol]

152. Chloramphenicol 3-Glucuronide diffusion extracellular to periplasm (CHLPHNCL_GLCtex)
   Chloramphenicol 3-Glucuronide [extracellular space] ⇌ Chloramphenicol 3-Glucuronide [periplasm]

153. Chloramphenicol diffusion extracellular to periplasm (CHLPHNCLtex)
   Chloramphenicol [extracellular space] ⇌ Chloramphenicol [periplasm]

154. Chloramphenicol transport, reversible, hypothetical reaction, periplasmatic (tCAPpp)
   Chloramphenicol [periplasm] ⇌ Chloramphenicol [cytosol]

155. Cholate diffusion extracellular to periplasm (CHOLATEtex)
   Cholate [extracellular space] ⇌ Cholate [periplasm]

156. Carboxycelecoxib Glucuronide diffusion extracellular to periplasm (CLCXB_C_GLCtex)
   Carboxycelecoxib Glucuronide [extracellular space] ⇌ Carboxycelecoxib Glucuronide [periplasm]

157. Carboxycelecoxib diffusion extracellular to periplasm (CLCXB_Ctex)
   Carboxycelecoxib [extracellular space] ⇌ Carboxycelecoxib [periplasm]

158. Celecoxib Glucuronide diffusion extracellular to periplasm (CLCXB_GLCtex)
   Celecoxib Glucuronide [extracellular space] ⇌ Celecoxib Glucuronide [periplasm]

159. Celecoxib diffusion extracellular to periplasm (CLCXBtex)
   Celecoxib [extracellular space] ⇌ Celecoxib [periplasm]

160. Clopidogrel Carboxylic Acid diffusion extracellular to periplasm (CLOBI_Ctex)
   Clopidogrel Carboxylic Acid [extracellular space] ⇌ Clopidogrel Carboxylic Acid [periplasm]

161. Clopidogrel Acyl-Beta-D-Glucuronide diffusion extracellular to periplasm (CLOBI_GLCtex)
   Clopidogrel Acyl-Beta-D-Glucuronide [extracellular space] ⇌ Clopidogrel Acyl-Beta-D-Glucuronide [periplasm]

162. Chloride diffusion extracellular to periplasm (CLtex)
   Chloride [extracellular space] ⇌ Chloride [periplasm]

163. Major Facilitator(MFS) TCDB:2.A.1.14.6, periplasmatic (r2137pp)
   Chloride [periplasm] ⇌ Chloride [cytosol]

164. carbon dioxide diffusion extracellular to periplasm (CO2tex)
   CO2 [extracellular space] ⇌ CO2 [periplasm]

165. CO2 Transporter via Diffusion, periplasmatic (CO2tpp)
   CO2 [periplasm] ⇌ CO2 [cytosol]

166. Co2+ diffusion extracellular to periplasm (COBALT2tex)
   Co2+ [extracellular space] ⇌ Co2+ [periplasm]

167. cobalt transport in/out via permease (no H+), periplasmatic (COBALTt5pp)
   Co2+ [cytosol] ⇌ Co2+ [periplasm]

168. chromate transport out via proton antiport, periplasmatic (CRO4t3pp)
   chromate [cytosol] + H+ [periplasm] ⇌ chromate [periplasm] + H+ [cytosol]

169. chromate diffusion extracellular to periplasm (CRO4tex)
   chromate [extracellular space] ⇌ chromate [periplasm]

170. cerivastatin-M1 diffusion extracellular to periplasm (CRVSM1tex)
   cerivastatin-M1 [extracellular space] ⇌ cerivastatin-M1 [periplasm]

171. cerivastatin-M23 diffusion extracellular to periplasm (CRVSM23tex)
   cerivastatin-M23 [extracellular space] ⇌ cerivastatin-M23 [periplasm]

172. crotonobetaine diffusion extracellular to periplasm (CTBTtex)
   crotonobetaine [extracellular space] ⇌ crotonobetaine [periplasm]

173. Crotono-betaine ABC transport, periplasmatic (CTBTabcpp)
   ATP [cytosol] + crotonobetaine [periplasm] + H2O [cytosol] → ADP [cytosol] + crotonobetaine [cytosol] + H+ [cytosol] + phosphate [cytosol]

174. Cu2+ diffusion extracellular to periplasm (CU2tex)
   Cu2+ [extracellular space] ⇌ Cu2+ [periplasm]

175. Copper transport via ABC system, periplasmatic (Cuabcpp)
   ATP [cytosol] + Cu2+ [periplasm] + H2O [cytosol] → ADP [cytosol] + Cu2+ [cytosol] + H+ [cytosol] + phosphate [cytosol]

176. Copper export via ATPase, periplasmatic (Cut1pp)
   ATP [cytosol] + Cu2+ [cytosol] + H2O [cytosol] → ADP [cytosol] + Cu2+ [periplasm] + H+ [cytosol] + phosphate [cytosol]

177. cerivastatin-M1-glucuronide diffusion extracellular to periplasm (CVM1GLUCtex)
   cerivastatin-M1-glucuronide [extracellular space] ⇌ cerivastatin-M1-glucuronide [periplasm]

178. cerivastatin-M23-glucuronide diffusion extracellular to periplasm (CVM23GLUCtex)
   cerivastatin-M23-glucuronide [extracellular space] ⇌ cerivastatin-M23-glucuronide [periplasm]

179. Cytidine diffusion extracellular to periplasm (CYTDtex)
   Cytidine [extracellular space] ⇌ Cytidine [periplasm]

180. Cytidine Transport in via Proton Symport, Reversible, periplasmatic (CYTDt2rpp)
   Cytidine [periplasm] + H+ [periplasm] ⇌ Cytidine [cytosol] + H+ [cytosol]

181. Clonazepam diffusion extracellular to periplasm (CZPtex)
   Clonazepam [extracellular space] ⇌ Clonazepam [periplasm]

182. Clonazepam transport, reversible, hypothetical reaction, periplasmatic (tCZPpp)
   Clonazepam [periplasm] ⇌ Clonazepam [cytosol]

183. Deaminated Amiodarone Glucuronide (M14) diffusion extracellular to periplasm (DAA_GLCtex)
   Deaminated Amiodarone Glucuronide (M14) [extracellular space] ⇌ Deaminated Amiodarone Glucuronide (M14) [periplasm]

184. Deaminated Amiodarone (M5) diffusion extracellular to periplasm (DAAtex)
   Deaminated Amiodarone (M5) [extracellular space] ⇌ Deaminated Amiodarone (M5) [periplasm]